Path2Models BMID000000142189: Xylene degradation
Organism: Candidatus Arthromitus sp. SFB-mouse-Yit
1 reaction and 1 gene.
The model assigns no subsystems; reactions are grouped by the KEGG pathway of their KEGG reaction, so a group may be only a fragment of its pathway. Arrows are two-way because the pipeline did not curate directions.

1. acetaldehyde:NAD+ oxidoreductase (CoA-acetylating), EC 1.2.1.10
   H(+) + NADH(2-) + acetyl-CoA(4-) <=> CoA + acetaldehyde + NAD(+)  (intracellular)
   Genes: MOUSESFB_1253